# Cardiolipin Biosynthesis CL(18:1(9Z)/20:3(11Z,14Z,17Z)/16:1(9Z)/18:4(6Z,9Z,12Z,15Z)) (SMP0654168)

Organism: Rattus norvegicus
Category: Metabolite Pathway / Metabolic
Propagated by homology from SMP021

## Summary
Cardiolipin (CL) is an important component of the inner mitochondrial membrane where it constitutes about 20% of the total lipid composition. It is essential for the optimal function of numerous enzymes that are involved in mitochondrial energy metabolism (Wikipedia). Cardiolipin biosynthesis occurs mainly in the mitochondria, but there also exists an alternative synthesis route for CDP-diacylglycerol that takes place in the endoplasmic reticulum. This second route may supplement this pathway. All membrane-localized enzymes are coloured dark green in the image. First, dihydroxyacetone phosphate (or glycerone phosphate) from glycolysis is used by the cytosolic enzyme glycerol-3-phosphate dehydrogenase [NAD(+)] to synthesize sn-glycerol 3-phosphate. Second, the mitochondrial outer membrane enzyme glycerol-3-phosphate acyltransferase esterifies an acyl-group to the sn-1 position of sn-glycerol 3-phosphate to form 1-acyl-sn-glycerol 3-phosphate (lysophosphatidic acid or LPA). Third, the enzyme 1-acyl-sn-glycerol-3-phosphate acyltransferase converts LPA into phosphatidic acid (PA or 1,2-diacyl-sn-glycerol 3-phosphate) by esterifying an acyl-group to the sn-2 position of the glycerol backbone. PA is then transferred to the inner mitochondrial membrane to continue cardiolipin synthesis. Fourth, magnesium-dependent phosphatidate cytidylyltransferase catalyzes the conversion of PA into CDP-diacylglycerol. Fifth, CDP-diacylglycerol--glycerol-3-phosphate 3-phosphatidyltransferase synthesizes phosphatidylglycerophosphate (PGP). Sixth, phosphatidylglycerophosphatase and protein-tyrosine phosphatase dephosphorylates PGP to form phosphatidylglycerol (PG). Last, cardiolipin synthase catalyzes the synthesis of cardiolipin by transferring a phosphatidyl group from a second CDP-diacylglycerol to PG. It requires a divalent metal cation cofactor.

## References
PMID 15057822, PMID 22673903, PMID 15489334, PMID 15632090